AGORA 1.03 Streptococcus equinus ATCC 9812, a genome-scale metabolic model of Streptococcus equinus ATCC 9812: subsystems with one or two reactions

Benzoate degradation
1. 4-oxalocrotonate tautomerase (2HMCOXT)
   2-Hydroxymuconate ⇌ 4-Oxalocrotonate  (cytosol)
   Genes: 525379.3.peg.1339
2. 4-carboxymuconolactone decarboxylase (CMLDC), EC 4.1.1.44
   2-Carboxy-2,5-dihydro-5-oxofuran-2-acetate + H+ → 5-Oxo-4,5-dihydrofuran-2-acetate + CO2  (cytosol)
   Genes: 525379.3.peg.1232

Tropane, piperidine and pyridine alkaloid biosynthesis
1. 2-Aminoadipate 6-semialdehyde (AADSACYCL), EC 1.2.1.31, 1.4.1.18
   L-allysine → H2O + H+ + 1-piperideine-6-carboxylate  (cytosol)

Fatty acid oxidation
1. Acetyl Coenzyme A Acp Transacylase (ACOATA), EC 2.3.1.-, 2.3.1.179, 2.3.1.180
   acyl carrier protein + Acetyl-CoA ⇌ Acetyl-ACP + CoA  (cytosol)
   Genes: 525379.3.peg.1513 and 525379.3.peg.1518
2. Malonyl Coenzyme A-Acp Transacylase (MCOATA), EC 2.3.1.-, 2.3.1.0, 2.3.1.39
   acyl carrier protein + Malonyl-CoA ⇌ CoA + Malonyl-[acyl-carrier protein]  (cytosol)
   Genes: 525379.3.peg.1515

Biotin metabolism
1. biotin-[acetyl-CoA-carboxylase] ligase, irreversible (BACCLi)
   Biotinyl-5-AMP + Diphosphate → ATP + Biotin + H+  (cytosol)
   Genes: 525379.3.peg.1124
2. biotin-carboxyl-carrier-protein:carbon-dioxide ligase (ADP-forming) (BTNCLi)
   Holocarboxylase (biotin covalent bound to Lys residue of apoC) + ATP + Bicarbonate → ADP + Carboxybiotin-carboxyl-carrier protein + H+ + phosphate  (cytosol)
   Genes: 525379.3.peg.1124 and 525379.3.peg.1510 and 525379.3.peg.1512

Aminobenzoate degradation
1. Acylamide aminohydrolase (BZAMAH)
   Benzamide + H2O → benzoate + Ammonium  (cytosol)
   Genes: 525379.3.peg.1080

Nitrogen metabolism
1. carbamate hydro-lyase (CBMTHL2)
   Carbamate + 2 H+ ⇌ CO2 + Ammonium  (cytosol)

Terpenoid backbone biosynthesis
1. 4-(cytidine 5-diphospho)-2-C-methyl-D-erythritol kinase (CDPMEK), EC 2.7.1.148
   4-(cytidine 5-diphospho)-2-C-methyl-D-erythritol + ATP → 2-phospho-4-(cytidine 5-diphospho)-2-C-methyl-D-erythritol + ADP + H+  (cytosol)
   Genes: 525379.3.peg.1699
2. 1-deoxy-D-xylulose 5-phosphate synthase (DXPS), EC 2.2.1.7
   Glyceraldehyde 3-phosphate + H+ + pyruvate → CO2 + 1-deoxy-D-xylulose 5-phosphate  (cytosol)
   Genes: 525379.3.peg.290

Heme synthesis
1. Coproporphyrinogen Oxidase (O2 Required) (CPPPGO), EC 1.3.3.3
   Coproporphyrinogen III + 2 H+ + O2 → 2 CO2 + 2 H2O + Protoporphyrinogen IX  (cytosol)
   Genes: 525379.3.peg.423

Nucleotide sugar metabolism
1. Glucose-1-Phosphate Thymidylyltransferase (G1PTT), EC 2.7.7.24
   dTTP + D-Glucose 1-phosphate + H+ → dTDP-glucose(2-) + Diphosphate  (cytosol)
   Genes: 525379.3.peg.1180
2. DTDPglucose 4, 6-Dehydratase (TDPGDH), EC 4.2.1.46
   dTDP-glucose(2-) → dTDP-4-dehydro-6-deoxy-alpha-D-glucose(2-) + H2O  (cytosol)
   Genes: 525379.3.peg.1182 or 525379.3.peg.399

Lipopolysaccharide biosynthesis
1. Glucosyltransferase IV, reversible (GLCTR4r)
   phosphate + Sucrose ⇌ D-Fructose + D-Glucose 1-phosphate  (cytosol)
   Genes: 525379.3.peg.1604
2. dTDP-4-dehydrorhamnose reductase, reversible (TDPDRRr)
   dTDP-4-dehydro-6-deoxy-L-mannose(2-) + H+ + NADPH ⇌ dTDP-L-rhamnose + NADP+  (cytosol)
   Genes: 525379.3.peg.1281

tRNA Charging
1. Glutamyl-tRNA synthetase (GLUTRS), EC 6.1.1, 6.1.1.17, 6.1.1.24
   ATP + L-glutamate(1-) + tRNA (Glu) → AMP + L-Glutamyl-tRNA(Glu) + Diphosphate  (cytosol)
   Genes: 525379.3.peg.870

Miscellaneous
1. NADH peroxidase (H202D)
   Hydrogen peroxide + H+ + NADH ⇌ 2 H2O + NAD+  (cytosol)
   Genes: 525379.3.peg.108
2. Carboxylic Acid Dissociation (H2CO3D)
   CO2 + H2O ⇌ H+ + Bicarbonate  (cytosol)
   Genes: 525379.3.peg.872

Biosynthesis of siderophore group nonribosomal peptides
1. isochorismatase (ICHORT), EC 3.3.2.1
   H2O + Isochorismate → 2,3-Dihydro-2,3-dihydroxybenzoate + pyruvate  (cytosol)
   Genes: 525379.3.peg.732 and 525379.3.peg.733

Ubiquinone and other terpenoid-quinone biosynthesis
1. R04987 (NOPHMO)
   2-Octaprenylphenol + H+ + NADPH + O2 → 2-Octaprenyl-6-hydroxyphenol + H2O + NADP+  (cytosol)
   Genes: 525379.3.peg.187

Glyoxylate and dicarboxylate metabolism
1. Phosphoglycolate Phosphatase (PGLYCP), EC 3.1.3.18
   2-phosphonatoglycolate(3-) + H2O → glycolate + phosphate  (cytosol)
   Genes: 525379.3.peg.978

Oxidative phosphorylation
1. Inorganic Diphosphatase (PPA), EC 3.6.1.1
   H2O + Diphosphate → H+ + 2 phosphate  (cytosol)
   Genes: 525379.3.peg.657

Pentose and glucuronate interconversions
1. L-ribulose-5-phosphate 3-epimerase (RB5PE)
   L-Ribulose 5-phosphate ⇌ L-Xylulose 5-phosphate  (cytosol)
   Genes: 525379.3.peg.843

Lipoate metabolism
1. RE1944 (RE1944C), EC 2.7.7.63, 6.3.1.20
   ATP + Lipoate ⇌ lipoyl-AMP(1-) + Diphosphate  (cytosol)
   Genes: 525379.3.peg.1209

Others
1. RE3351C
   5-Hydroxyisourate + H2O ⇌ (R)-Allantoin + CO2  (cytosol)

ROS detoxification
1. Superoxide Dismutase (SPODM), EC 1.15.1.1
   2 H+ + 2 superoxide → Hydrogen peroxide + O2  (cytosol)
   Genes: 525379.3.peg.1066
2. hydrogen peroxide reductase (thioredoxin) (THIORDXi), EC 1.11.1.15, 1.11.1.16
   Hydrogen peroxide + Reduced thioredoxin → 2 H2O + Oxidized thioredoxin  (cytosol)
   Genes: 525379.3.peg.796

Sulfur metabolism
1. Thioredoxin reductase (EC 1.8.1.9) (TRDRr)
   H+ + NADPH + Oxidized thioredoxin ⇌ NADP+ + Reduced thioredoxin  (cytosol)
   Genes: 525379.3.peg.1440 or 525379.3.peg.299